One subsystem of Lactobacillus sp. UMNPBX4 (Tjmoutinho/Lactobacillus), a genome-scale metabolic model of Lactobacillus sp. UMNPBX4: 7 reactions and 4 genes.
The model file names no subsystems; reactions are grouped by the subsystem or pathway that their identifiers have in BiGG, VMH, KEGG or MetaCyc, so a group may be only a fragment of its pathway.

- H2O + N-acetyl-LL-2,6-diaminopimelate <-> Acetate + LL-2,6-Diaminopimelate in the cytosol. N6-Acetyl-LL-2,6-diaminoheptanedioate amidohydrolase (EC 3.5.1.47), encoded by 2042043_._3_._peg_._2019.
- LL-2,6-Diaminopimelate <-> meso-2,6-Diaminopimelate in the cytosol. LL-2,6-Diaminoheptanedioate 2-epimerase (EC 5.1.1.7), encoded by 2042043_._3_._peg_._2015.
- H+ + meso-2,6-Diaminopimelate -> CO2 + L-Lysine in the cytosol. meso-2,6-diaminoheptanedioate carboxy-lyase (L-lysine-forming) (EC 4.1.1.20), encoded by 2042043_._3_._peg_._2017.
- ATP + meso-2,6-Diaminopimelate + UDP-N-acetylmuramoyl-L-alanyl-D-glutamate -> ADP + Phosphate + H+ + UDP-N-acetylmuramoyl-L-alanyl-D-gamma-glutamyl-meso-2-6-diaminopimelate in the cytosol. UDP-N-acetylmuramoyl-L-alanyl-D-glutamate:(L)-meso-2,6-diaminoheptanedioate gamma-ligase (ADP-forming) (EC 6.3.2.13), no gene assigned.
- ATP + Ala-Ala + UDP-N-acetylmuramoyl-L-alanyl-D-gamma-glutamyl-meso-2-6-diaminopimelate -> ADP + Phosphate + H+ + UDP-N-acetylmuramoyl-L-alanyl-D-glutamyl-6-carboxy-L-lysyl-D-alanyl- D-alanine in the cytosol. UDP-N-acetylmuramoyl-L-alanyl-D-glutamyl-meso-2,6-diaminoheptanedioate:D-alanyl-D-alanine ligase(ADP-forming) (EC 6.3.2.10, 6.3.2.15), no gene assigned.
- L-2-Amino-6-oxopimelate -> H2O + H+ + tetrahydrodipicolinate in the cytosol. rxn03012 (EC 3.5.99.-), no gene assigned.
- H2O + Acetyl-CoA + tetrahydrodipicolinate <-> CoA + L-2-Acetamido-6-oxopimelate in the cytosol. Acetyl-CoA:L-2,3,4,5-tetrahydrodipicolinate N2-acetyltransferase (EC 2.3.1.89), encoded by 2042043_._3_._peg_._2018.

Subsystem: Lysine biosynthesis